Pathway: Inositol phosphate metabolism - Rhodoferax sp. GW822-FHT02A01
KEGG pathway rhog00562
Organism: Rhodoferax sp. GW822-FHT02A01 (Prokaryotes > Bacteria > Betaproteobacteria > Rhodoferax)
Projected from a reference pathway through KEGG orthologs, so not all of it need apply to this organism.
Only part of this genome's gene assignments is listed here.
Class: Metabolism > Carbohydrate metabolism

## Reactions
- 2-Deoxy-5-keto-D-gluconic acid => 2-Deoxy-5-keto-D-gluconic acid 6-phosphate. 2-Deoxy-5-keto-D-gluconic acid + ATP <=> 2-Deoxy-5-keto-D-gluconic acid 6-phosphate + ADP (R05661, EC 2.7.1.92). Catalysed by 5-dehydro-2-deoxygluconokinase: iolC (AAGF34_04480), iolC (AAGF34_07400), iolC (AAGF34_15935).
- Glycerone phosphate => D-Glyceraldehyde 3-phosphate. D-Glyceraldehyde 3-phosphate <=> Glycerone phosphate (R01015, EC 5.3.1.1). Catalysed by triosephosphate isomerase (TIM): tpiA (AAGF34_23790).
